halo_metacycmodel_50 (Halo-GEM): UDP-N-acetyl-D-glucosamine biosynthesis I
Organism: an organism that the file does not name
5 reactions and 6 genes.

1. phosphohexose isomerase;phosphoglucose isomerase;glucose-6-phosphate isomerase;Glucose-6-phosphate isomerase;glucose 6-phosphate isomerase, EC 5.3.1.9
   D-glucose-6-phosphate <=> beta-D-fructofuranose 6-phosphate  (system)
   Genes: g0457 or g3393

2. glutamine:fructose-6-phosphate amidotransferase;D-glucosamine-6-phosphate synthase;glutaminemdashfructose-6-phosphate transaminase;glucosamine:fructose-6-phosphate aminotransferase;L-glutaminemdashD-fructose-6-phosphate aminotransferase;glucosamine-fructose-6-phosphate aminotransferase, EC 2.6.1.16
   beta-D-fructofuranose 6-phosphate + L-glutamine <=> D-Glucosamine phosphate + L-glutamate  (system)
   Genes: g0548 or g3043

3. phosphoglucosamine mutase, EC 5.4.2.10
   D-Glucosamine phosphate <=> alpha-D-glucosamine 1-phosphate  (system)
   Genes: g0547

4. glucosamine-1-phosphate N-acetyltransferase;glucosamine-1-phosphate acetyltransferase, EC 2.3.1.157
   acetyl-CoA + alpha-D-glucosamine 1-phosphate => CoA + N-acetyl-alpha-D-glucosamine 1-phosphate + H+  (system)
   Genes: g1881

5. UDP-N-acetylglucosamine pyrophosphorylase;N-acetylglucosamine-1-phosphate uridylyltransferase;N-acetylglucosamine-1-phosphate uridyltransferase;UDP-N-acetylglucosamine diphosphorylase, EC 2.7.7.23
   N-acetyl-alpha-D-glucosamine 1-phosphate + H+ + UTP => diphosphate + UDP-N-acetyl-alpha-D-glucosamine  (system)
   Genes: g1881

Genes: g0548, g3043, g0547, g1881, g0457, g3393